# Biosynthesis of secondary metabolites - Brettanomyces nanus (part 3 of 3)
KEGG pathway bnn01110
Organism: Brettanomyces nanus (Eukaryotes > Fungi > Ascomycetes > Pichiomycetes)
Genes are placed on KEGG's reference pathway by orthology. The organism may not use every step.

Further reactions
  sn-Glycerol 3-phosphate <=> 1-Acyl-sn-glycerol 3-phosphate. sn-Glycerol 3-phosphate + Acyl-CoA <=> 1-Acyl-sn-glycerol 3-phosphate + CoA (R00851, EC 2.3.1.15). Catalysed by glycerol-3-phosphate O-acyltransferase / dihydroxyacetone phosphate acyltransferase: FOA43_004338, FOA43_004683.
  D-Ribulose 5-phosphate <=> D-Xylulose 5-phosphate (R01529, EC 5.1.3.1). Catalysed by ribulose-phosphate 3-epimerase: RPE1 (FOA43_004246).
  4-Hydroxy-3-polyprenylbenzoate <=> 3,4-Dihydroxy-5-polyprenylbenzoate. 4-Hydroxy-3-polyprenylbenzoate + 2 Reduced [2Fe-2S] ferredoxin + Oxygen + 2 H+ <=> 3,4-Dihydroxy-5-polyprenylbenzoate + 2 Oxidized [2Fe-2S] ferredoxin + H2O (R08770, EC 1.14.15.45). Catalysed by 4-hydroxy-3-polyprenylbenzoate 5-hydroxylase / 2-methoxy-6-polyprenylphenol 4-hydroxylase: FOA43_004473.
  3,4-Dihydroxy-5-polyprenylbenzoate <=> 3-Methoxy-4-hydroxy-5-polyprenylbenzoate. 3,4-Dihydroxy-5-polyprenylbenzoate + S-Adenosyl-L-methionine <=> 3-Methoxy-4-hydroxy-5-polyprenylbenzoate + S-Adenosyl-L-homocysteine (R08771, EC 2.1.1.114). Catalysed by polyprenyldihydroxybenzoate methyltransferase / 3-demethylubiquinol 3-O-methyltransferase: FOA43_003734.
  3-Methoxy-4-hydroxy-5-polyprenylbenzoate <=> 2-Polyprenyl-6-methoxyphenol. 3-Methoxy-4-hydroxy-5-polyprenylbenzoate <=> 2-Polyprenyl-6-methoxyphenol + CO2 (R08772, EC 4.1.1.130). Catalysed by 4-hydroxy-3-methoxy-5-polyprenylbenzoate decarboxylase: FOA43_002389.
  2-Polyprenyl-6-methoxyphenol <=> 2-Polyprenyl-6-methoxy-1,4-benzoquinone. 2-Polyprenyl-6-methoxyphenol + Oxygen <=> 2-Polyprenyl-6-methoxy-1,4-benzoquinone + H2O (R08773, EC 1.14.13.-). Catalysed by 4-hydroxy-3-polyprenylbenzoate 5-hydroxylase / 2-methoxy-6-polyprenylphenol 4-hydroxylase: FOA43_004473.
  2-Polyprenyl-6-methoxy-1,4-benzoquinone <=> 2-Polyprenyl-3-methyl-6-methoxy-1,4-benzoquinone. 2-Polyprenyl-6-methoxy-1,4-benzoquinone + S-Adenosyl-L-methionine <=> 2-Polyprenyl-3-methyl-6-methoxy-1,4-benzoquinone + S-Adenosyl-L-homocysteine (R08774). Catalysed by 2-methoxy-6-polyprenyl-1,4-benzoquinol methylase: COQ5.
  2-Polyprenyl-3-methyl-6-methoxy-1,4-benzoquinone <=> 2-Polyprenyl-3-methyl-5-hydroxy-6-methoxy-1,4-benzoquinone. 2-Polyprenyl-3-methyl-6-methoxy-1,4-benzoquinone + Reduced acceptor + Oxygen <=> 2-Polyprenyl-3-methyl-5-hydroxy-6-methoxy-1,4-benzoquinone + Acceptor + H2O (R08775, EC 1.14.13.-). Catalysed by 3-demethoxyubiquinol 3-hydroxylase: FOA43_002058.
  2-Polyprenyl-3-methyl-5-hydroxy-6-methoxy-1,4-benzoquinone <=> Ubiquinone. 2-Polyprenyl-3-methyl-5-hydroxy-6-methoxy-1,4-benzoquinone + S-Adenosyl-L-methionine <=> Ubiquinone + S-Adenosyl-L-homocysteine (R08781, EC 2.1.1.64). Catalysed by polyprenyldihydroxybenzoate methyltransferase / 3-demethylubiquinol 3-O-methyltransferase: FOA43_003734.
  D-Fructose 6-phosphate <=> D-Fructose 1,6-bisphosphate. ATP + D-Fructose 6-phosphate <=> ADP + D-Fructose 1,6-bisphosphate (R00756, EC 2.7.1.11). Catalysed by 6-phosphofructokinase 1: PFK2 (FOA43_002054), FOA43_004234.
  D-Fructose 1,6-bisphosphate <=> Glycerone phosphate + D-Glyceraldehyde 3-phosphate (R01068, EC 4.1.2.13). Catalysed by fructose-bisphosphate aldolase, class II: FBA1 (FOA43_002344).
  D-Glyceraldehyde 3-phosphate <=> Glycerone phosphate (R01015, EC 5.3.1.1). Catalysed by triosephosphate isomerase (TIM): TPI1 (FOA43_000729).
  D-Glyceraldehyde 3-phosphate <=> 3-Phospho-D-glyceroyl phosphate. D-Glyceraldehyde 3-phosphate + Orthophosphate + NAD+ <=> 3-Phospho-D-glyceroyl phosphate + NADH + H+ (R01061, EC 1.2.1.12). Catalysed by glyceraldehyde 3-phosphate dehydrogenase (phosphorylating): FOA43_000105.
  D-Glyceraldehyde 3-phosphate + D-Fructose 6-phosphate <=> D-Erythrose 4-phosphate + D-Xylulose 5-phosphate. D-Fructose 6-phosphate + D-Glyceraldehyde 3-phosphate <=> D-Erythrose 4-phosphate + D-Xylulose 5-phosphate (R01067, EC 2.2.1.1). Catalysed by transketolase: TKL1 (FOA43_000874).
  D-Glyceraldehyde 3-phosphate + Sedoheptulose 7-phosphate <=> D-Xylulose 5-phosphate + D-Ribose 5-phosphate. Sedoheptulose 7-phosphate + D-Glyceraldehyde 3-phosphate <=> D-Ribose 5-phosphate + D-Xylulose 5-phosphate (R01641, EC 2.2.1.1). Catalysed by transketolase: TKL1.
  D-Ribose 5-phosphate <=> 5-Phospho-alpha-D-ribose 1-diphosphate. ATP + D-Ribose 5-phosphate <=> AMP + 5-Phospho-alpha-D-ribose 1-diphosphate (R01049, EC 2.7.6.1). Catalysed by ribose-phosphate pyrophosphokinase: PRS1_1 (FOA43_001263), FOA43_001626, PRS1_2 (FOA43_003498), PRS4 (FOA43_003540).
  D-Ribose 5-phosphate <=> D-Ribulose 5-phosphate (R01056, EC 5.3.1.6). Catalysed by ribose 5-phosphate isomerase A: RKI1 (FOA43_000974).
  D-Glyceraldehyde 3-phosphate + Sedoheptulose 7-phosphate <=> D-Erythrose 4-phosphate + D-Fructose 6-phosphate. Sedoheptulose 7-phosphate + D-Glyceraldehyde 3-phosphate <=> D-Erythrose 4-phosphate + D-Fructose 6-phosphate (R08575, EC 2.2.1.2). Catalysed by transaldolase: TAL1 (FOA43_003121), FOA43_004405.
  D-Fructose 6-phosphate <=> D-Fructose 1,6-bisphosphate. D-Fructose 1,6-bisphosphate + H2O <=> D-Fructose 6-phosphate + Orthophosphate (R00762, EC 3.1.3.11). Catalysed by fructose-1,6-bisphosphatase I: FBP1 (FOA43_001100).
  L-2-Aminoadipate <=> 2-Oxoadipate. L-2-Aminoadipate + 2-Oxoglutarate <=> 2-Oxoadipate + L-Glutamate (R01939, EC 2.6.1.39). Catalysed by aromatic amino acid aminotransferase I / 2-aminoadipate transaminase: FOA43_000076, FOA43_002087.
  2-Oxoadipate <=> Glutaryl-CoA. 2-Oxoadipate + CoA + NAD+ <=> Glutaryl-CoA + CO2 + NADH + H+ (R01933, EC 1.2.1.-). Catalysed by dihydrolipoyl dehydrogenase: LPD1; 2-oxoglutarate dehydrogenase E2 component (dihydrolipoamide succinyltransferase): KGD2.
  L-2-Aminoadipate <=> L-2-Aminoadipate adenylate. L-2-Aminoadipate + ATP <=> L-2-Aminoadipate adenylate + Diphosphate (R03098, EC 1.2.1.95). Catalysed by L-2-aminoadipate reductase: FOA43_003074.
  L-2-Aminoadipate adenylate <=> alpha-Aminoadipoyl-S-acyl enzyme. L-2-Aminoadipate adenylate + Holo-Lys2 <=> alpha-Aminoadipoyl-S-acyl enzyme + AMP (R04863, EC 1.2.1.95). Catalysed by L-2-aminoadipate reductase: FOA43_003074.
  alpha-Aminoadipoyl-S-acyl enzyme <=> L-2-Aminoadipate 6-semialdehyde. alpha-Aminoadipoyl-S-acyl enzyme + NADPH + H+ <=> L-2-Aminoadipate 6-semialdehyde + Holo-Lys2 + NADP+ (R04390, EC 1.2.1.95). Catalysed by L-2-aminoadipate reductase: FOA43_003074.
  N6-(L-1,3-Dicarboxypropyl)-L-lysine <=> L-Lysine. N6-(L-1,3-Dicarboxypropyl)-L-lysine + NAD+ + H2O <=> L-Lysine + 2-Oxoglutarate + NADH + H+ (R00715, EC 1.5.1.7). Catalysed by saccharopine dehydrogenase (NAD+, L-lysine forming): LYS1 (FOA43_002432).
  L-2-Aminoadipate 6-semialdehyde <=> N6-(L-1,3-Dicarboxypropyl)-L-lysine. N6-(L-1,3-Dicarboxypropyl)-L-lysine + NADP+ + H2O <=> L-Glutamate + L-2-Aminoadipate 6-semialdehyde + NADPH + H+ (R02315, EC 1.5.1.10). Catalysed by saccharopine dehydrogenase (NADP+, L-glutamate forming): LYS9 (FOA43_001036).
  Cephalosporin C <=> (7R)-7-(5-Carboxy-5-oxopentanoyl)aminocephalosporinate. Cephalosporin C + H2O + Oxygen <=> (7R)-7-(5-Carboxy-5-oxopentanoyl)aminocephalosporinate + Ammonia + Hydrogen peroxide (R07400, EC 1.4.3.3). Catalysed by D-amino-acid oxidase: FOA43_002525, FOA43_002526, FOA43_004751.
  S-Adenosyl-L-methionine <=> S-Adenosylmethioninamine. S-Adenosyl-L-methionine + H+ <=> S-Adenosylmethioninamine + CO2 (R00178, EC 4.1.1.50). Catalysed by S-adenosylmethionine decarboxylase: FOA43_000814.
  L-Arginine <=> Urea + L-Ornithine. L-Arginine + H2O <=> L-Ornithine + Urea (R00551, EC 3.5.3.1). Catalysed by arginase: FOA43_001891.
  Urea <=> Urea-1-carboxylate. ATP + Urea + HCO3- <=> ADP + Orthophosphate + Urea-1-carboxylate (R00774, EC 6.3.4.6). Catalysed by urea carboxylase / allophanate hydrolase: DUR1 (FOA43_000511).
  Urea-1-carboxylate <=> CO2. Urea-1-carboxylate + H2O <=> 2 CO2 + 2 Ammonia (R00005, EC 3.5.1.54). Catalysed by urea carboxylase / allophanate hydrolase: DUR1.
  Prephenate <=> 3-(4-Hydroxyphenyl)pyruvate. Prephenate + NADP+ <=> 3-(4-Hydroxyphenyl)pyruvate + CO2 + NADPH + H+ (R01730, EC 1.3.1.13). Catalysed by prephenate dehydrogenase (NADP+): TYR1 (FOA43_001848).
  Isocitrate <=> 2-Oxoglutarate. Isocitrate + NAD+ <=> 2-Oxoglutarate + CO2 + NADH + H+ (R00709, EC 1.1.1.41). Catalysed by isocitrate dehydrogenase (NAD+): IDH1 (FOA43_000220), IDH2 (FOA43_002295).
  Isocitrate <=> Oxalosuccinate. Isocitrate + NADP+ <=> Oxalosuccinate + NADPH + H+ (R01899, EC 1.1.1.42). Catalysed by isocitrate dehydrogenase: IDP2 (FOA43_002810), IDP1 (FOA43_004504).
  Oxalosuccinate <=> 2-Oxoglutarate. Oxalosuccinate <=> 2-Oxoglutarate + CO2 (R00268, EC 1.1.1.42). Catalysed by isocitrate dehydrogenase: IDP2, IDP1.
  (S)-Malate <=> Fumarate. (S)-Malate <=> Fumarate + H2O (R01082, EC 4.2.1.2). Catalysed by fumarate hydratase, class II: FUM1 (FOA43_003136).
  D-Glucose 1-phosphate <=> alpha-D-Glucose 6-phosphate (R00959, EC 5.4.2.2). Catalysed by phosphoglucomutase: PGM2 (FOA43_000505), FOA43_000855.
  alpha-D-Glucose 6-phosphate <=> beta-D-Glucose 6-phosphate (R02739, EC 5.1.3.15, 5.3.1.9). Catalysed by glucose-6-phosphate 1-epimerase: FOA43_002828; glucose-6-phosphate isomerase: PGI1 (FOA43_000317).
  beta-D-Glucose 6-phosphate <=> D-Glucono-1,5-lactone 6-phosphate. beta-D-Glucose 6-phosphate + NADP+ <=> D-Glucono-1,5-lactone 6-phosphate + NADPH + H+ (R02736, EC 1.1.1.363, 1.1.1.49). Catalysed by glucose-6-phosphate 1-dehydrogenase: FOA43_003546.
  D-Glucono-1,5-lactone 6-phosphate <=> 6-Phospho-D-gluconate. D-Glucono-1,5-lactone 6-phosphate + H2O <=> 6-Phospho-D-gluconate (R02035, EC 3.1.1.31). Catalysed by 6-phosphogluconolactonase: FOA43_001217.
  6-Phospho-D-gluconate <=> D-Ribulose 5-phosphate. 6-Phospho-D-gluconate + NADP+ <=> D-Ribulose 5-phosphate + CO2 + NADPH + H+ (R01528, EC 1.1.1.44). Catalysed by 6-phosphogluconate dehydrogenase: GND1 (FOA43_003737).
  6-Phospho-D-gluconate <=> D-Ribulose 5-phosphate. 6-Phospho-D-gluconate + NAD+ <=> D-Ribulose 5-phosphate + CO2 + NADH + H+ (R10221, EC 1.1.1.343). Catalysed by 6-phosphogluconate dehydrogenase: GND1.
  beta-D-Glucose 6-phosphate <=> D-Glucono-1,5-lactone 6-phosphate. beta-D-Glucose 6-phosphate + NAD+ <=> D-Glucono-1,5-lactone 6-phosphate + NADH + H+ (R10907, EC 1.1.1.363). Catalysed by glucose-6-phosphate 1-dehydrogenase: FOA43_003546.
  alpha-D-Glucose 6-phosphate <=> beta-D-Fructose 6-phosphate (R02740, EC 5.3.1.9). Catalysed by glucose-6-phosphate isomerase: PGI1.
  alpha-D-Glucose 6-phosphate <=> D-Fructose 6-phosphate (R13199, EC 5.3.1.9). Catalysed by glucose-6-phosphate isomerase: PGI1.
  D-Glucose 1-phosphate <=> D-Glucose 6-phosphate (R08639, EC 5.4.2.2). Catalysed by phosphoglucomutase: PGM2, FOA43_000855.
  D-Glucose 6-phosphate <=> D-Glucose. ATP + D-Glucose <=> ADP + D-Glucose 6-phosphate (R00299, EC 2.7.1.1). Catalysed by hexokinase: FOA43_001978, FOA43_003183, FOA43_003595.
  D-Gluconic acid <=> 6-Phospho-D-gluconate. ATP + D-Gluconic acid <=> ADP + 6-Phospho-D-gluconate (R01737, EC 2.7.1.12). Catalysed by gluconokinase: FOA43_000268.
  D-Glucose 6-phosphate <=> D-Fructose 6-phosphate (R00771, EC 5.3.1.9). Catalysed by glucose-6-phosphate isomerase: PGI1.
  D-Glucose 6-phosphate <=> 1D-myo-Inositol 3-phosphate (R07324, EC 5.5.1.4). Catalysed by myo-inositol-1-phosphate synthase: INO1 (FOA43_003707).
  Starch <=> D-Glucose 1-phosphate. Starch + Orthophosphate <=> Amylose + D-Glucose 1-phosphate (R02111, EC 2.4.1.1). Catalysed by glycogen phosphorylase: GPH1 (FOA43_002414); glycogen debranching enzyme: FOA43_002560.
  alpha,alpha-Trehalose <=> D-Glucose. alpha,alpha-Trehalose + H2O <=> 2 D-Glucose (R00010, EC 3.2.1.28). Catalysed by alpha,alpha-trehalase: NTH1 (FOA43_001382).
  L-Homoserine <=> O-Succinyl-L-homoserine. Succinyl-CoA + L-Homoserine <=> CoA + O-Succinyl-L-homoserine (R01777, EC 2.3.1.46). Catalysed by homoserine O-acetyltransferase/O-succinyltransferase: FOA43_004647.
  O-Succinyl-L-homoserine <=> Succinate + L-Cystathionine. O-Succinyl-L-homoserine + L-Cysteine <=> L-Cystathionine + Succinate (R03260, EC 2.5.1.48). Catalysed by cystathionine gamma-synthase: FOA43_002910.
  Succinate <=> Succinyl-CoA. GTP + Succinate + CoA <=> GDP + Orthophosphate + Succinyl-CoA (R00432, EC 6.2.1.4). Catalysed by succinyl-CoA synthetase alpha subunit: TCA8 (FOA43_003801); succinyl-CoA synthetase beta subunit: LSC2 (FOA43_002326).
  Succinate <=> Succinyl-CoA. ITP + Succinate + CoA <=> IDP + Orthophosphate + Succinyl-CoA (R00727, EC 6.2.1.4). Catalysed by succinyl-CoA synthetase alpha subunit: TCA8; succinyl-CoA synthetase beta subunit: LSC2.
  Succinate <=> Fumarate. Quinone + Succinate <=> Hydroquinone + Fumarate (R02164, EC 1.3.5.1). Catalysed by succinate dehydrogenase (ubiquinone) flavoprotein subunit: SDH1 (FOA43_004408); succinate dehydrogenase (ubiquinone) iron-sulfur subunit: SDH2 (FOA43_002758); succinate dehydrogenase (ubiquinone) cytochrome b560 subunit: FOA43_002906; succinate dehydrogenase (ubiquinone) membrane anchor subunit: FOA43_002247.
  L-Threonine <=> Glycine. L-Threonine <=> Glycine + Acetaldehyde (R00751, EC 4.1.2.48). Catalysed by threonine aldolase: FOA43_004664.
  L-Threonine <=> 2-Oxobutanoate. L-Threonine <=> 2-Oxobutanoate + Ammonia (R00996, EC 4.3.1.19). Catalysed by threonine dehydratase: ILV1.
  Aminofructose 6-phosphate <=> Iminoerythrose 4-phosphate. Aminofructose 6-phosphate + D-Ribose 5-phosphate <=> Iminoerythrose 4-phosphate + Sedoheptulose 7-phosphate (R06590, EC 2.2.1.1). Catalysed by transketolase: TKL1.
  Cadaverine <=> 5-Aminopentanal. Cadaverine + H2O + Oxygen <=> 5-Aminopentanal + Ammonia + Hydrogen peroxide (R06740, EC 1.4.3.21). Catalysed by primary-amine oxidase: FOA43_003998.
  AMP <=> ADP. ADP + H2O <=> AMP + Orthophosphate (R00122, EC 3.6.1.5). Catalysed by Golgi apyrase: FOA43_001646, FOA43_002248.
  AMP <=> ADP. ATP + AMP <=> 2 ADP (R00127, EC 2.7.4.3). Catalysed by adenylate kinase: ADK1 (FOA43_004747); adenylate kinase: FOA43_000356.
  AMP <=> IMP. AMP + H2O <=> IMP + Ammonia (R00181, EC 3.5.4.6). Catalysed by AMP deaminase: AMD1 (FOA43_002490).
  IMP <=> 1-(5'-Phosphoribosyl)-5-formamido-4-imidazolecarboxamide. IMP + H2O <=> 1-(5'-Phosphoribosyl)-5-formamido-4-imidazolecarboxamide (R01127, EC 3.5.4.10). Catalysed by phosphoribosylaminoimidazolecarboxamide formyltransferase / IMP cyclohydrolase: ADE17 (FOA43_002205).
  IMP <=> Xanthosine 5'-phosphate. IMP + NAD+ + H2O <=> Xanthosine 5'-phosphate + NADH + H+ (R01130, EC 1.1.1.205). Catalysed by IMP dehydrogenase: IMH3 (FOA43_003466).
  Xanthosine 5'-phosphate <=> Xanthine. Xanthosine 5'-phosphate + Diphosphate <=> Xanthine + 5-Phospho-alpha-D-ribose 1-diphosphate (R02142, EC 2.4.2.8). Catalysed by hypoxanthine phosphoribosyltransferase: HPT1 (FOA43_003796).
  Xanthosine <=> Xanthine. Xanthosine + Orthophosphate <=> Xanthine + alpha-D-Ribose 1-phosphate (R02297, EC 2.4.2.1). Catalysed by purine-nucleoside phosphorylase: FOA43_001833.
  AMP <=> ADP. Nucleoside triphosphate + AMP <=> NDP + ADP (R00333, EC 2.7.4.10). Catalysed by nucleoside-triphosphate--adenylate kinase: ADK2 (FOA43_004651).
  Sulfate <=> Adenylyl sulfate. ATP + Sulfate <=> Diphosphate + Adenylyl sulfate (R00529, EC 2.7.7.4). Catalysed by sulfate adenylyltransferase: FOA43_000398.
  L-Asparagine <=> L-Aspartate. ATP + L-Aspartate + L-Glutamine + H2O <=> AMP + Diphosphate + L-Asparagine + L-Glutamate (R00578, EC 6.3.5.4). Catalysed by asparagine synthase (glutamine-hydrolysing): ASN2 (FOA43_001407).
  N-Acetylornithine <=> L-Ornithine. N-Acetylornithine + H2O <=> Acetate + L-Ornithine (R00669, EC 3.5.1.16). Catalysed by acetylornithine deacetylase: FOA43_001838.
  Ethanol <=> Acetaldehyde. Ethanol + NADP+ <=> Acetaldehyde + NADPH + H+ (R00746, EC 1.1.1.2). Catalysed by alcohol dehydrogenase (NADP+): FOA43_000326, FOA43_001425, FOA43_001956, FOA43_002651.
  Ethanol <=> Acetaldehyde. Ethanol + NAD+ <=> Acetaldehyde + NADH + H+ (R00754, EC 1.1.1.1). Catalysed by S-(hydroxymethyl)glutathione dehydrogenase / alcohol dehydrogenase: FLD1 (FOA43_004474); alcohol dehydrogenase, propanol-preferring: ADH1_1 (FOA43_001284), ADH1_2 (FOA43_001966), ADH4_1 (FOA43_002345), ADH4_2 (FOA43_003441).
  5-Phosphoribosylamine <=> 5-Phospho-alpha-D-ribose 1-diphosphate. 5-Phosphoribosylamine + Diphosphate + L-Glutamate <=> L-Glutamine + 5-Phospho-alpha-D-ribose 1-diphosphate + H2O (R01072, EC 2.4.2.14). Catalysed by amidophosphoribosyltransferase: ADE4 (FOA43_000760).
  L-Leucine <=> 4-Methyl-2-oxopentanoate. L-Leucine + 2-Oxoglutarate <=> 4-Methyl-2-oxopentanoate + L-Glutamate (R01090, EC 2.6.1.42). Catalysed by branched-chain amino acid aminotransferase: BAT1.
  Butanoyl-CoA <=> Crotonoyl-CoA. Butanoyl-CoA + FAD <=> FADH2 + Crotonoyl-CoA (R01175, EC 1.3.3.6). Catalysed by acyl-CoA oxidase: FOA43_004361.
  alpha-D-Glucose <=> beta-D-Glucose (R01602, EC 5.1.3.3). Catalysed by aldose 1-epimerase: GAL10 (FOA43_002860).
  beta-D-Glucose <=> beta-D-Glucose 6-phosphate. ATP + beta-D-Glucose <=> ADP + beta-D-Glucose 6-phosphate (R01600, EC 2.7.1.1). Catalysed by hexokinase: FOA43_001978, FOA43_003183, FOA43_003595.
  alpha-D-Glucose <=> alpha-D-Glucose 6-phosphate. ATP + alpha-D-Glucose <=> ADP + alpha-D-Glucose 6-phosphate (R01786, EC 2.7.1.1). Catalysed by hexokinase: FOA43_001978, FOA43_003183, FOA43_003595.
  Homoisocitrate <=> 2-Oxoadipate. Homoisocitrate + NAD+ <=> 2-Oxoadipate + CO2 + NADH + H+ (R01934, EC 1.1.1.87). Catalysed by homoisocitrate dehydrogenase: LYS12 (FOA43_004130).
  2-Hexaprenyl-3-methyl-5-hydroxy-6-methoxy-1,4-benzoquinone <=> Ubiquinone-6. 2-Hexaprenyl-3-methyl-5-hydroxy-6-methoxy-1,4-benzoquinone + S-Adenosyl-L-methionine <=> Ubiquinone-6 + S-Adenosyl-L-homocysteine (R02175, EC 2.1.1.64). Catalysed by polyprenyldihydroxybenzoate methyltransferase / 3-demethylubiquinol 3-O-methyltransferase: FOA43_003734.
  N-Acetylornithine <=> N-Acetyl-L-glutamate 5-semialdehyde. N-Acetylornithine + 2-Oxoglutarate <=> N-Acetyl-L-glutamate 5-semialdehyde + L-Glutamate (R02283, EC 2.6.1.11). Catalysed by acetylornithine aminotransferase: ARG8 (FOA43_002707).
  Prunasin <=> Mandelonitrile. Prunasin + H2O <=> Mandelonitrile + D-Glucose (R02558, EC 3.2.1.21). Catalysed by beta-glucosidase: FOA43_000830, FOA43_001954, FOA43_002376, FOA43_002638, FOA43_002643, FOA43_002656, FOA43_004628.
  (R,R)-Butane-2,3-diol <=> (R)-Acetoin. (R,R)-Butane-2,3-diol + NAD+ <=> (R)-Acetoin + NADH + H+ (R02946, EC 1.1.1.4). Catalysed by (R,R)-butanediol dehydrogenase / meso-butanediol dehydrogenase / diacetyl reductase: FOA43_002994, FOA43_003672.
  Prunasin <=> Amygdalin. Prunasin + D-Glucose <=> Amygdalin + H2O (R02985, EC 3.2.1.21). Catalysed by beta-glucosidase: FOA43_000830, FOA43_001954, FOA43_002376, FOA43_002638, FOA43_002643, FOA43_002656, FOA43_004628.
  5-Phosphoribosylamine <=> 5'-Phosphoribosylglycinamide. ATP + 5-Phosphoribosylamine + Glycine <=> ADP + Orthophosphate + 5'-Phosphoribosylglycinamide (R04144, EC 6.3.4.13). Catalysed by phosphoribosylamine--glycine ligase / phosphoribosylformylglycinamidine cyclo-ligase: ADE1_3 (FOA43_004752).
  5'-Phosphoribosylglycinamide <=> 5'-Phosphoribosyl-N-formylglycinamide. 10-Formyltetrahydrofolate + 5'-Phosphoribosylglycinamide <=> Tetrahydrofolate + 5'-Phosphoribosyl-N-formylglycinamide (R04325, EC 2.1.2.2). Catalysed by phosphoribosylglycinamide formyltransferase: FOA43_000619.
  5'-Phosphoribosyl-N-formylglycinamide <=> 2-(Formamido)-N1-(5'-phosphoribosyl)acetamidine. ATP + 5'-Phosphoribosyl-N-formylglycinamide + L-Glutamine + H2O <=> ADP + Orthophosphate + 2-(Formamido)-N1-(5'-phosphoribosyl)acetamidine + L-Glutamate (R04463, EC 6.3.5.3). Catalysed by phosphoribosylformylglycinamidine synthase: ADE6 (FOA43_004479).
  2-(Formamido)-N1-(5'-phosphoribosyl)acetamidine <=> Aminoimidazole ribotide. ATP + 2-(Formamido)-N1-(5'-phosphoribosyl)acetamidine <=> ADP + Orthophosphate + Aminoimidazole ribotide (R04208, EC 6.3.3.1). Catalysed by phosphoribosylamine--glycine ligase / phosphoribosylformylglycinamidine cyclo-ligase: ADE1_3.
  1-(5-Phospho-D-ribosyl)-5-amino-4-imidazolecarboxylate <=> Aminoimidazole ribotide. 1-(5-Phospho-D-ribosyl)-5-amino-4-imidazolecarboxylate <=> Aminoimidazole ribotide + CO2 (R04209, EC 4.1.1.21). Catalysed by phosphoribosylaminoimidazole carboxylase: ADE1_2 (FOA43_000670).
  1-(5-Phospho-D-ribosyl)-5-amino-4-imidazolecarboxylate <=> 1-(5'-Phosphoribosyl)-5-amino-4-(N-succinocarboxamide)-imidazole. ATP + 1-(5-Phospho-D-ribosyl)-5-amino-4-imidazolecarboxylate + L-Aspartate <=> ADP + Orthophosphate + 1-(5'-Phosphoribosyl)-5-amino-4-(N-succinocarboxamide)-imidazole (R04591, EC 6.3.2.6). Catalysed by phosphoribosylaminoimidazole-succinocarboxamide synthase: ADE1_1 (FOA43_000229).
  1-(5'-Phosphoribosyl)-5-amino-4-(N-succinocarboxamide)-imidazole <=> 1-(5'-Phosphoribosyl)-5-amino-4-imidazolecarboxamide. 1-(5'-Phosphoribosyl)-5-amino-4-(N-succinocarboxamide)-imidazole <=> Fumarate + 1-(5'-Phosphoribosyl)-5-amino-4-imidazolecarboxamide (R04559, EC 4.3.2.2). Catalysed by adenylosuccinate lyase: ADE13 (FOA43_002667).
  1-(5'-Phosphoribosyl)-5-amino-4-imidazolecarboxamide <=> 1-(5'-Phosphoribosyl)-5-formamido-4-imidazolecarboxamide. 10-Formyltetrahydrofolate + 1-(5'-Phosphoribosyl)-5-amino-4-imidazolecarboxamide <=> Tetrahydrofolate + 1-(5'-Phosphoribosyl)-5-formamido-4-imidazolecarboxamide (R04560, EC 2.1.2.3). Catalysed by phosphoribosylaminoimidazolecarboxamide formyltransferase / IMP cyclohydrolase: ADE17.
  Homoisocitrate <=> (Z)-But-1-ene-1,2,4-tricarboxylate. Homoisocitrate <=> (Z)-But-1-ene-1,2,4-tricarboxylate + H2O (R04371, EC 4.2.1.36). Catalysed by homoaconitate hydratase: LYS4 (FOA43_001879).
  Lathosterol <=> 7-Dehydrocholesterol. Lathosterol + 2 Ferrocytochrome b5 + Oxygen + 2 H+ <=> 7-Dehydrocholesterol + 2 Ferricytochrome b5 + 2 H2O (R07215, EC 1.14.19.20). Catalysed by Delta7-sterol 5-desaturase: FOA43_000494.
  meso-2,3-Butanediol <=> (S)-Acetoin. meso-2,3-Butanediol + NAD+ <=> (S)-Acetoin + NADH + H+ (R10504, EC 1.1.1.-). Catalysed by (R,R)-butanediol dehydrogenase / meso-butanediol dehydrogenase / diacetyl reductase: FOA43_002994, FOA43_003672.
  Very-long-chain (3R)-3-hydroxyacyl-CoA <=> Very-long-chain 3-oxoacyl-CoA. Very-long-chain (3R)-3-hydroxyacyl-CoA + NADP+ <=> Very-long-chain 3-oxoacyl-CoA + NADPH + H+ (R10826, EC 1.1.1.330). Catalysed by 17beta-estradiol 17-dehydrogenase / very-long-chain 3-oxoacyl-CoA reductase: FOA43_004091.
  Very-long-chain (3R)-3-hydroxyacyl-CoA <=> Very-long-chain trans-2,3-dehydroacyl-CoA. Very-long-chain (3R)-3-hydroxyacyl-CoA <=> Very-long-chain trans-2,3-dehydroacyl-CoA + H2O (R10827, EC 4.2.1.134). Catalysed by very-long-chain (3R)-3-hydroxyacyl-CoA dehydratase: FOA43_004210.
  Very-long-chain trans-2,3-dehydroacyl-CoA <=> Very-long-chain acyl-CoA. Very-long-chain acyl-CoA + NADP+ <=> Very-long-chain trans-2,3-dehydroacyl-CoA + NADPH + H+ (R10828, EC 1.3.1.93). Catalysed by very-long-chain enoyl-CoA reductase: FOA43_002705.
  UDP-glucose <=> D-Glucose 1-phosphate. UTP + D-Glucose 1-phosphate <=> Diphosphate + UDP-glucose (R00289, EC 2.7.7.9). Catalysed by UTP--glucose-1-phosphate uridylyltransferase: UGP1 (FOA43_003511).
  UDP-glucose <=> Amylose. UDP-glucose + Amylose <=> UDP + Amylose (R00292, EC 2.4.1.11). Catalysed by glycogen synthase: GSY1 (FOA43_001672); glycogenin: FOA43_003103.
  D-Fructose <=> D-Fructose 6-phosphate. ATP + D-Fructose <=> ADP + D-Fructose 6-phosphate (R00760, EC 2.7.1.1). Catalysed by hexokinase: FOA43_001978, FOA43_003183, FOA43_003595.
  UDP-glucose <=> alpha,alpha'-Trehalose 6-phosphate. UDP-glucose + alpha-D-Glucose 6-phosphate <=> UDP + alpha,alpha'-Trehalose 6-phosphate (R02737, EC 2.4.1.15). Catalysed by trehalose 6-phosphate synthase: TPS1 (FOA43_000304); trehalose 6-phosphate synthase/phosphatase: FOA43_000424.
  alpha,alpha'-Trehalose 6-phosphate <=> alpha,alpha-Trehalose. alpha,alpha'-Trehalose 6-phosphate + H2O <=> alpha,alpha-Trehalose + Orthophosphate (R02778, EC 3.1.3.12). Catalysed by trehalose 6-phosphate synthase/phosphatase: FOA43_000424.
  Episterol + 2 Ferrocytochrome b5 + Oxygen + 2 H+ <=> 5,7,24(28)-Ergostatrienol + 2 Ferricytochrome b5 + 2 H2O (R07505). Catalysed by Delta7-sterol 5-desaturase: FOA43_000494.
  Enzyme N6-(dihydrolipoyl)lysine + NAD+ <=> Enzyme N6-(lipoyl)lysine + NADH + H+ (R07618, EC 1.8.1.4). Catalysed by dihydrolipoyl dehydrogenase: LPD1.

Other genes on the map
  FOA43_003671: uncharacterized protein [K01568; EC 4.1.1.1]
  FOA43_002865: uncharacterized protein [K20247; EC 4.4.1.36]
  FOA43_000413: uncharacterized protein [K22337]

Modules complete in this genome
  Valine/isoleucine biosynthesis, pyruvate => valine / 2-oxobutanoate => isoleucine (M00019)
  Shikimate pathway, phosphoenolpyruvate + erythrose-4P => chorismate (M00022)
  Tryptophan biosynthesis, chorismate => tryptophan (M00023)
  Phenylalanine biosynthesis, chorismate => phenylpyruvate => phenylalanine (M00024)
  Histidine biosynthesis, PRPP => histidine (M00026)
  Glyoxylate cycle (M00012)
  Ergocalciferol biosynthesis, FPP => ergosterol/ergocalciferol (M00102)
  Threonine biosynthesis, aspartate => homoserine => threonine (M00018)
  Leucine biosynthesis, 2-oxoisovalerate => 2-oxoisocaproate (M00432)

Related pathways
  Glycolysis / Gluconeogenesis; Citrate cycle (TCA cycle); Pentose phosphate pathway; Ascorbate and aldarate metabolism; Steroid biosynthesis; Ubiquinone and other terpenoid-quinone biosynthesis; Arginine biosynthesis; Purine metabolism; Alanine, aspartate and glutamate metabolism; Glycine, serine and threonine metabolism; Monobactam biosynthesis; Cysteine and methionine metabolism; Valine, leucine and isoleucine degradation; Valine, leucine and isoleucine biosynthesis; Lysine biosynthesis; Carbapenem biosynthesis; Histidine metabolism; Tryptophan metabolism; Phenylalanine, tyrosine and tryptophan biosynthesis; Phosphonate and phosphinate metabolism; Cyanoamino acid metabolism; Starch and sucrose metabolism; Glycerophospholipid metabolism; alpha-Linolenic acid metabolism; Glyoxylate and dicarboxylate metabolism; Butanoate metabolism; Riboflavin metabolism; Pantothenate and CoA biosynthesis; Porphyrin metabolism; Terpenoid backbone biosynthesis; Sesquiterpenoid and triterpenoid biosynthesis; Biosynthesis of various plant secondary metabolites
